AGORA2 Staphylococcus aureus subsp aureus 21262, a genome-scale metabolic model of Staphylococcus aureus subsp aureus 21262: subsystems with one or two reactions

Polycyclic aromatic hydrocarbon degradation
- 1-Hydroxy-2-naphthoate + 2 H+ + NADH + O2 => 1,2-Naphthalenediol + CO2 + H2O + NAD+ in the cytosol. Salicylate hydroxylase (EC 1.14.13.1), encoded by SA21262_RS15575.
- H+ + NADH + O2 + Salicylic acid, o-Hydroxybenzoic acid => Catechol + CO2 + H2O + NAD+ in the cytosol. salicylate,NADH:oxygen oxidoreductase (1-hydroxylating, decarboxylating) (EC 1.14.13.1), encoded by SA21262_RS15575.

Benzoate degradation
- 2-Hydroxymuconate <=> 4-Oxalocrotonate in the cytosol. 4-oxalocrotonate tautomerase (EC 5.3.2.6), encoded by SA21262_RS14255.

Aminobenzoate degradation
- 4-nitrophenyl phosphate(2-) + H2O => H+ + phosphate + 4-Hydroxynitrobenzene, p-Nitrophenol in the cytosol. 4-Nitrophenyl phosphate phosphohydrolase (EC 3.1.3.1, 3.1.3.2, 3.1.3.41), encoded by SA21262_RS13235.
- Benzamide + H2O => benzoate + Ammonium in the cytosol. Acylamide aminohydrolase (EC 3.5.1.4), encoded by SA21262_RS12785.

Methane metabolism
- formaldehyde + D-ribulose 5-phosphate(2-) <=> D-arabino-6-Phospho-hex-3-ulose in the cytosol. D-arabino-3-Hexulose 6-phosphate formaldehyde-lyase (EC 4.1.2.43), encoded by SA21262_RS11985.
- D-arabino-6-Phospho-hex-3-ulose <=> D-Fructose 6-phosphate in the cytosol. 6-phospho-3-hexuloisomerase (EC 5.3.1.27), encoded by SA21262_RS11980.

Oxidative phosphorylation
- 4 H+ [cytosol] + 0.5 O2 [cytosol] + Ubiquinol-8 [cytosol] => H2O [cytosol] + 4 H+ [extracellular space] + Ubiquinone-8 [cytosol]. Cytochrome Cbb3 oxidase (Ubiquinol) (EC 1.10.3.10), encoded by 904745.3.1819_10.peg or 904745.3.1820_9.peg or 904745.3.1821_11.peg or 904745.3.1822_12.peg.
- H2O + Diphosphate => H+ + 2 phosphate in the cytosol. Inorganic Diphosphatase (EC 3.6.1.1), encoded by SA21262_RS15985.

tRNA Charging
- L-Glutamyl-tRNA(Glu) + H+ + NADPH => L-Glutamate 1-semialdehyde + NADP+ + tRNA (Glu) in the cytosol. glutamyl-tRNA reductase (EC 1.2.1.70), encoded by SA21262_RS11095.
- ATP + L-glutamate + tRNA (Glu) => AMP + L-Glutamyl-tRNA(Glu) + Diphosphate in the cytosol. Glutamyl-tRNA synthetase (EC 6.1.1.17), encoded by SA21262_RS05710.

Miscellaneous
- CO2 + H2O <=> H+ + Bicarbonate in the cytosol. Carboxylic Acid Dissociation (EC 4.2.1.1), no gene assigned.

Selenoamino acid metabolism
- H2O + selenomethionine <=> 2-Oxobutanoate + Methaneselenol + Ammonium in the cytosol. Cystathionine Gamma-Lyase (EC 4.4.1.1), encoded by 904745.3.759.peg.

Biosynthesis of siderophore group nonribosomal peptides
- H2O + Isochorismate => 2,3-Dihydro-2,3-dihydroxybenzoate + Pyruvate in the cytosol. isochorismatase (EC 3.3.2.1), encoded by SA21262_RS06515.

Nitrogen metabolism
- NADH + 2 Nitric oxide + 2 O2 => H+ + NAD+ + 2 Nitrate in the cytosol. nitric oxide dioxygenase (EC 1.14.12.17), encoded by 904745.3.343_87.peg.
- NADPH + 2 Nitric oxide + 2 O2 => H+ + NADP+ + 2 Nitrate in the cytosol. nitric oxide dioxygenase (EC 1.14.12.17), encoded by 904745.3.343_87.peg.

Lipoate metabolism
- ATP + Lipoate <=> lipoyl-AMP(1-) + Diphosphate in the cytosol. RE1944 (EC 2.3.1.65), encoded by SA21262_RS05530 or SA21262_RS13120.

Sulfur metabolism
- 5 H+ + 3 NADPH + Sulfite => 3 H2O + Hydrogen sulfide + 3 NADP+ in the cytosol. sulfite reductase (NADPH2) (EC 1.8.1.2), encoded by 904745.3.1776_15.peg.
- H+ + NADPH + Oxidized thioredoxin <=> NADP+ + Reduced thioredoxin in the cytosol. Thioredoxin reductase (EC 1.8.1.9), encoded by SA21262_RS09150 or SA21262_RS04595 or SA21262_RS09910.

Others
- H2O + Peptide-L-methionine + Oxidized thioredoxin <=> Peptide-L-methionine (R)-S-oxide + Reduced thioredoxin in the cytosol. Peptide-methionine thioredoxin-disulfide S-oxidoreductase, encoded by SA21262_RS12960.